One subsystem of I48 (AGStecher/OMM12-Resource), a genome-scale metabolic model of Bacteroides caecimuris: 3 reactions and 3 genes.

reaction | equation | compartment | EC | gene rule | PMID
acetyl-CoA:phosphate acetyltransferase | Phosphate + Acetyl-CoA ⇌ CoA + Acetylphosphate | cytosol | 2.3.1.8 | QQR18919_1 | -
ATP:acetate phosphotransferase | ATP + Acetate ⇌ ADP + Acetylphosphate | cytosol | 2.7.2.1 | QQR18918_1 | -
Glycerol:NAD+ oxidoreductase | NAD + Glycerol ⇌ H+ + NADH + D-Glyceraldehyde | cytosol | 1.1.1.21, 1.1.1.139 | QQR16209_1 | -

Subsystem: ethanolamine utilization